AGORA 1.03 Atopobium minutum 10063974: Glycerophospholipid metabolism
Organism: Atopobium minutum 10063974
139 reactions and 13 genes.

reaction | equation | compartment | EC | gene rule | PMID
14-methyl-hexa-decanoyl-ACP[acyl-carrier-protein] transferase | 14-methyl-hexa-decanoyl-ACP + CoA <-> acyl carrier protein + fa12coa,Anteiso-C17:0 CoA Anteisoheptadecanoyl-CoA | cytosol | - | unknown gene | -
2-methylbutanoyl-CoA[acyl-carrier-protein] transferase | 2-methylbutanoyl-CoA(4-) + acyl carrier protein <-> 2-methylbutanoyl-ACP,2-methylbutyryl-ACP + CoA | cytosol | - | unknown gene | -
15-methyl-hexa-decanoyl-ACP[acyl-carrier-protein] transferase | 15-methyl-hexa-decanoyl-ACP + CoA <-> acyl carrier protein + fa11coa, Iso-C17:0 CoA Isoheptadecanoyl-CoA | cytosol | - | unknown gene | -
3-methylbutanoyl-CoA[acyl-carrier-protein] transferase | acyl carrier protein + Isovaleryl-CoA <-> 3-methylbutanoyl-ACP,isovaleryl-ACP + CoA | cytosol | - | unknown gene | -
hexadecanoyl-ACP[acyl-carrier-protein] transferase | CoA + Palmitoyl-ACP (n-C16:0ACP) <-> acyl carrier protein + Palmitoyl-CoA (n-C16:0CoA) | cytosol | - | - | -
stearyl-ACP[acyl-carrier-protein] transferase | CoA + Octadecanoyl-ACP (n-C18:0ACP) <-> acyl carrier protein + Stearoyl-CoA (n-C18:0CoA) | cytosol | - | - | -
tetradecanoyl-ACP[acyl-carrier-protein] transferase | CoA + Myristoyl-ACP (n-C14:0ACP) <-> acyl carrier protein + Tetradecanoyl-CoA (n-C14:0CoA) | cytosol | - | - | -
isoheptadecanoyl-1-acylglycerol-3-phosphate O-acyltransferase | 1-isoheptadecanoyl-sn-glycerol 3-phosphate (15-methyl-hexadecanoyl, iso-C17) + fa11coa, Iso-C17:0 CoA Isoheptadecanoyl-CoA -> CoA + 1,2-diisoheptadecanoyl-sn-glycerol 3-phosphate (15-methyl-hexadecanoyl, iso-C17) | cytosol | - | unknown gene | -
isoheptadecanoyl-phosphatidate cytidylyltransferase | CTP + H+ + 1,2-diisoheptadecanoyl-sn-glycerol 3-phosphate (15-methyl-hexadecanoyl, iso-C17) -> CDP-1,2-diisoheptadecanoylglycerol (15-methyl-hexadecanoyl, iso-C17) + Diphosphate | cytosol | - | g.32451.CDS.77 | -
isoheptadecanoyl-CDPdiacylglycerolsn-glycerol-3-phosphate 3-phosphatidyltransferase | CDP-1,2-diisoheptadecanoylglycerol (15-methyl-hexadecanoyl, iso-C17) + Glycerol 3-phosphate -> CMP + H+ + Phosphatidylglycerophosphate (15-methyl-hexadecanoyl, iso-C17) | cytosol | - | g.32451.CDS.644 or g.32451.CDS.652 | -
isoheptadecanoyl-Phosphatidylglycerophosphate phosphohydrolase | H2O + Phosphatidylglycerophosphate (15-methyl-hexadecanoyl, iso-C17) -> Phosphatidylglycerol (15-methyl-hexadecanoyl, iso-C17) + phosphate | cytosol | - | unknown gene | -
isoheptadecanoyl-cardiolipin synthase | 2 Phosphatidylglycerol (15-methyl-hexadecanoyl, iso-C17) <-> cardiolipin (15-methyl-hexadecanoyl, iso-C17) + Glycerol | cytosol | - | unknown gene | -
stearoyl-cardiolipin synthase | 2 Phosphatidylglycerol (dioctadecanoyl, n-C18:0) <-> cardiolipin (tetraoctadecanoyl, n-C18:0) + Glycerol | cytosol | - | unknown gene | -
anteisoheptadecanoyl-cardiolipin synthase | 2 Phosphatidylglycerol (14-methyl-hexadecanoyl, anteiso-C17) <-> cardiolipin (14-methyl-hexadecanoyl, anteiso-C17) + Glycerol | cytosol | - | unknown gene | -
Glycerol dehydrogenase | Glycerol + NAD+ -> glycerone + H+ + NADH | cytosol | 1.1.1.6 | g.32451.CDS.1093 or g.32451.CDS.1093 | -
dihydroxyacetone kinase | ATP + glycerone -> ADP + Dihydroxyacetone phosphate + H+ | cytosol | 2.7.1.29 | g.32451.CDS.1203 | -
Glycerol-3-Phosphate Dehydrogenase (NAD) | Glycerol 3-phosphate + NAD+ <-> Dihydroxyacetone phosphate + H+ + NADH | cytosol | 1.1.1.8, 1.1.1.94 | g.32451.CDS.229 or g.32451.CDS.229 | -
glycerol-3-phosphate dehydrogenase (NADP) | Glycerol 3-phosphate + NADP+ <-> Dihydroxyacetone phosphate + H+ + NADPH | cytosol | 1.1.1.94 | g.32451.CDS.229 or g.32451.CDS.229 | -
Glycerol Kinase | ATP + Glycerol -> ADP + Glycerol 3-phosphate + H+ | cytosol | 2.7.1.30 | g.32451.CDS.696 | -
glycerol-3-phosphate acyltransferase (C12:0) | Dodecanoyl-ACP (n-C12:0ACP) + Glycerol 3-phosphate -> 1-acyl-sn-glycerol 3-phosphate(2-) + acyl carrier protein | cytosol | 2.3.1.15 | g.32451.CDS.562 and g.32451.CDS.412 | -
Lysophospholipase L1 (2-acylglycerophosphotidate, n-C12:0) | 1-acyl-sn-glycerol 3-phosphate(2-) + H2O -> laurate + Glycerol 3-phosphate + H+ | cytosol | - | g.32451.CDS.460 | -
glycerol-3-phosphate acyltransferase (C14:0) | Glycerol 3-phosphate + Myristoyl-ACP (n-C14:0ACP) -> 1-tetradecanoyl-sn-glycerol 3-phosphate + acyl carrier protein | cytosol | 2.3.1.15 | g.32451.CDS.412 and g.32451.CDS.562 | -
Lysophospholipase L1 (2-acylglycerophosphotidate, n-C14:0) | 1-tetradecanoyl-sn-glycerol 3-phosphate + H2O -> Glycerol 3-phosphate + H+ + tetradecanoate (n-C14:0) | cytosol | - | g.32451.CDS.460 | -
glycerol-3-phosphate acyltransferase (C14:1) | Glycerol 3-phosphate + cis-tetradec-7-enoyl-[acyl-carrier protein] (n-C14:1) -> 1-tetradec-7-enoyl-sn-glycerol 3-phosphate + acyl carrier protein | cytosol | 2.3.1.15 | g.32451.CDS.412 and g.32451.CDS.562 | -
Lysophospholipase L1 (2-acylglycerophosphotidate, n-C14:1) | 1-tetradec-7-enoyl-sn-glycerol 3-phosphate + H2O -> Glycerol 3-phosphate + H+ + tetradecenoate (n-C14:1) | cytosol | - | g.32451.CDS.460 | -
glycerol-3-phosphate acyltransferase (C16:0) | Glycerol 3-phosphate + Palmitoyl-ACP (n-C16:0ACP) -> 1-hexadecanoyl-sn-glycerol 3-phosphate + acyl carrier protein | cytosol | 2.3.1.15 | g.32451.CDS.562 and g.32451.CDS.412 | -
Lysophospholipase L1 (2-acylglycerophosphotidate, n-C16:0) | 1-hexadecanoyl-sn-glycerol 3-phosphate + H2O -> Glycerol 3-phosphate + H+ + Hexadecanoate (n-C16:0) | cytosol | - | g.32451.CDS.460 | -
glycerol-3-phosphate acyltransferase (C16:1) | Glycerol 3-phosphate + cis-hexadec-9-enoyl-[acyl-carrier protein] (n-C16:1) -> 1-hexadec-9-enoyl-sn-glycerol 3-phosphate + acyl carrier protein | cytosol | 2.3.1.15 | g.32451.CDS.412 and g.32451.CDS.562 | -
Lysophospholipase L1 (2-acylglycerophosphotidate, n-C16:1) | 1-hexadec-9-enoyl-sn-glycerol 3-phosphate + H2O -> Glycerol 3-phosphate + H+ + Hexadecenoate (n-C16:1) | cytosol | - | g.32451.CDS.460 | -
glycerol-3-phosphate acyltransferase (C18:0) | Glycerol 3-phosphate + Octadecanoyl-ACP (n-C18:0ACP) -> 1-octadecanoyl-sn-glycerol 3-phosphate + acyl carrier protein | cytosol | 2.3.1.15 | g.32451.CDS.412 and g.32451.CDS.562 | -
1-octadecanoyl-sn-glycerol 3-phosphate O-acyltransferase (n-C18:0) | 1-octadecanoyl-sn-glycerol 3-phosphate + Octadecanoyl-ACP (n-C18:0ACP) -> acyl carrier protein + 1,2-dioctadecanoyl-sn-glycerol 3-phosphate | cytosol | 2.3.1.51 | - | -
CDP-diacylglycerol synthetase (n-C18:0) | CTP + H+ + 1,2-dioctadecanoyl-sn-glycerol 3-phosphate -> CDP-1,2-dioctadecanoylglycerol + Diphosphate | cytosol | 2.7.7.41 | g.32451.CDS.77 | -
Phosphatidylglycerol synthase (n-C18:0) | CDP-1,2-dioctadecanoylglycerol + Glycerol 3-phosphate -> CMP + H+ + Phosphatidylglycerophosphate (dioctadecanoyl, n-C18:0) | cytosol | 2.7.8.5 | g.32451.CDS.644 or g.32451.CDS.652 | -
phosphatidylglycerol phosphate phosphatase (n-C18:0) | H2O + Phosphatidylglycerophosphate (dioctadecanoyl, n-C18:0) -> Phosphatidylglycerol (dioctadecanoyl, n-C18:0) + phosphate | cytosol | 3.1.3.27 | - | -
Phosphatidylserine syntase (n-C18:0) | CDP-1,2-dioctadecanoylglycerol + L-serine -> CMP + H+ + phosphatidylserine (dioctadecanoyl, n-C18:0) | cytosol | 2.7.8.8 | - | -
Phosphatidylserine decarboxylase (n-C18:0) | H+ + phosphatidylserine (dioctadecanoyl, n-C18:0) -> CO2 + phosphatidylethanolamine (dioctadecanoyl, n-C18:0) | cytosol | 4.1.1.65 | - | -
Phosphatidate phosphatase (n-C18:0) | H2O + 1,2-dioctadecanoyl-sn-glycerol 3-phosphate -> 1,2-Diacyl-sn-glycerol (dioctadecanoyl, n-C18:0) + phosphate | cytosol | - | - | -
diacylglycerol kinase (n-C18:0) | 1,2-Diacyl-sn-glycerol (dioctadecanoyl, n-C18:0) + ATP -> ADP + H+ + 1,2-dioctadecanoyl-sn-glycerol 3-phosphate | cytosol | - | g.32451.CDS.710 | -
Lysophospholipase L1 (2-acylglycerophosphotidate, n-C18:0) | 1-octadecanoyl-sn-glycerol 3-phosphate + H2O -> Glycerol 3-phosphate + H+ + octadecanoate (n-C18:0) | cytosol | - | g.32451.CDS.460 | -
glycerol-3-phosphate acyltransferase (C18:1) | Glycerol 3-phosphate + cis-octadec-11-enoyl-[acyl-carrier protein] (n-C18:1) -> 1-octadec-11-enoyl-sn-glycerol 3-phosphate + acyl carrier protein | cytosol | 2.3.1.15 | g.32451.CDS.562 and g.32451.CDS.412 | -
Lysophospholipase L1 (2-acylglycerophosphotidate, n-C18:1) | 1-octadec-11-enoyl-sn-glycerol 3-phosphate + H2O -> Glycerol 3-phosphate + H+ + octadecenoate (n-C18:1) | cytosol | - | g.32451.CDS.460 | -
anteisopentadecanoyl-glycerol-3-phosphate O-acyltransferase | fa4coa,Anteiso-C15:0 CoA Anteisopentadecanoyl-CoA + Glycerol 3-phosphate + H+ -> 1-anteisopentadecanoyl-sn-glycerol 3-phosphate (12-methyl-tetradecanoyl, anteiso-C15) + CoA | cytosol | - | g.32451.CDS.412 and g.32451.CDS.562 | -
anteisoheptadecanoyl-glycerol-3-phosphate O-acyltransferase | fa12coa,Anteiso-C17:0 CoA Anteisoheptadecanoyl-CoA + Glycerol 3-phosphate -> 1-anteisoheptadecanoyl-sn-glycerol 3-phosphate (14-methyl-hexadecanoyl, anteiso-C17) + CoA | cytosol | - | g.32451.CDS.412 and g.32451.CDS.562 | -
anteisoheptadecanoyl-1-acylglycerol-3-phosphate O-acyltransferase | 1-anteisoheptadecanoyl-sn-glycerol 3-phosphate (14-methyl-hexadecanoyl, anteiso-C17) + fa12coa,Anteiso-C17:0 CoA Anteisoheptadecanoyl-CoA -> CoA + 1,2-dianteisoheptadecanoyl-sn-glycerol 3-phosphate (14-methyl-hexadecanoyl, anteiso-C17) | cytosol | - | unknown gene | -
anteisoheptadecanoyl-phosphatidate cytidylyltransferase | CTP + H+ + 1,2-dianteisoheptadecanoyl-sn-glycerol 3-phosphate (14-methyl-hexadecanoyl, anteiso-C17) -> CDP-1,2-dianteisoheptadecanoylglycerol (14-methyl-hexadecanoyl, anteiso-C17) + Diphosphate | cytosol | - | g.32451.CDS.77 | -
anteisoheptadecanoyl-CDPdiacylglycerolsn-glycerol-3-phosphate 3-phosphatidyltransferase | CDP-1,2-dianteisoheptadecanoylglycerol (14-methyl-hexadecanoyl, anteiso-C17) + Glycerol 3-phosphate -> CMP + H+ + Phosphatidylglycerophosphate (14-methyl-hexadecanoyl, anteiso-C17) | cytosol | - | g.32451.CDS.652 or g.32451.CDS.644 | -
anteisoheptadecanoyl-Phosphatidylglycerophosphate phosphohydrolase | H2O + Phosphatidylglycerophosphate (14-methyl-hexadecanoyl, anteiso-C17) -> Phosphatidylglycerol (14-methyl-hexadecanoyl, anteiso-C17) + phosphate | cytosol | - | unknown gene | -
anteisoheptadecanoyl-CDPdiacylglycerol-serine O-phosphatidyltransferase | CDP-1,2-dianteisoheptadecanoylglycerol (14-methyl-hexadecanoyl, anteiso-C17) + L-serine -> CMP + H+ + Phosphatidylserine (14-methyl-hexadecanoyl, anteiso-C17) | cytosol | - | unknown gene | -
anteisoheptadecanoyl-phosphatidylserine decarboxylase | H+ + Phosphatidylserine (14-methyl-hexadecanoyl, anteiso-C17) -> CO2 + Phosphatidylethanolamine (14-methyl-hexadecanoyl, anteiso-C17) | cytosol | - | unknown gene | -
anteisoheptadecanoyl-phosphatidic acid phosphatase | H2O + 1,2-dianteisoheptadecanoyl-sn-glycerol 3-phosphate (14-methyl-hexadecanoyl, anteiso-C17) -> 1,2-Dianteisoheptadecanoyl-sn-glycerol + phosphate | cytosol | - | - | -
anteisoheptadecanoyl-UDP-glucosyltransferase (monoglucosyl) | 1,2-Dianteisoheptadecanoyl-sn-glycerol + UDPglucose <-> H+ + Monoglucosyl-1,2 dianteisoheptadecanoylglycerol + UDP | cytosol | - | unknown gene | -
anteisoheptadecanoyl-UDP-glucosyltransferase (diglucosyl) | Monoglucosyl-1,2 dianteisoheptadecanoylglycerol + UDPglucose <-> Diglucosyl-1,2 dianteisoheptadecanoylglycerol + H+ + UDP | cytosol | - | unknown gene | -
anteisoheptadecanoyl-Diacylglycerol kinase | 1,2-Dianteisoheptadecanoyl-sn-glycerol + ATP -> ADP + H+ + 1,2-dianteisoheptadecanoyl-sn-glycerol 3-phosphate (14-methyl-hexadecanoyl, anteiso-C17) | cytosol | - | g.32451.CDS.710 | -
isotetradecanoyl-glycerol-3-phosphate O-acyltransferase | Glycerol 3-phosphate + H+ + fa1coa,Iso-C14:0 CoA Isotetradecanoyl-CoA -> 1-isotetradecanoyl-sn-glycerol 3-phosphate (12-methyl-tridecanoyl, iso-C14) + CoA | cytosol | - | g.32451.CDS.562 and g.32451.CDS.412 | -
isopentadecanoyl-glycerol-3-phosphate O-acyltransferase | Glycerol 3-phosphate + H+ + fa3coa,Iso-C15:0 CoA Isopentadecanoyl-CoA -> 1-isopentadecanoyl-sn-glycerol 3-phosphate (13-methyl-tetradecanoyl, iso-C15) + CoA | cytosol | - | g.32451.CDS.562 and g.32451.CDS.412 | -
isohexadecanoyl-glycerol-3-phosphate O-acyltransferase | Glycerol 3-phosphate + H+ + fa6coa,Iso-C16:0 CoA Isohexadecanoyl-CoA -> 1-isohexadecanoyl-sn-glycerol 3-phosphate (14-methyl-pentadecanoyl, iso-C16) + CoA | cytosol | - | g.32451.CDS.412 and g.32451.CDS.562 | -
isoheptadecanoyl-glycerol-3-phosphate O-acyltransferase | Glycerol 3-phosphate + fa11coa, Iso-C17:0 CoA Isoheptadecanoyl-CoA -> 1-isoheptadecanoyl-sn-glycerol 3-phosphate (15-methyl-hexadecanoyl, iso-C17) + CoA | cytosol | - | g.32451.CDS.562 and g.32451.CDS.412 | -
glycerol-3-phosphate cytidylyltransferase | CTP + Glycerol 3-phosphate + H+ -> CDPglycerol + Diphosphate | cytosol | 2.7.7.39 | - | -
Phosphatidylglycerol synthase (n-C12:0) | CDP-1,2-didodecanoylglycerol + Glycerol 3-phosphate -> CMP + H+ + Phosphatidylglycerophosphate (didodecanoyl, n-C12:0) | cytosol | 2.7.8.5 | g.32451.CDS.652 or g.32451.CDS.644 | -
Phosphatidylglycerol synthase (n-C14:0) | CDP-1,2-ditetradecanoylglycerol + Glycerol 3-phosphate -> CMP + H+ + Phosphatidylglycerophosphate (ditetradecanoyl, n-C14:0) | cytosol | - | g.32451.CDS.652 or g.32451.CDS.644 | -
Phosphatidylglycerol synthase (n-C14:1) | CDP-1,2-ditetradec-7-enoylglycerol + Glycerol 3-phosphate -> CMP + H+ + Phosphatidylglycerophosphate (ditetradec-7-enoyl, n-C14:1) | cytosol | - | g.32451.CDS.644 or g.32451.CDS.652 | -
Phosphatidylglycerol synthase (n-C16:0) | CDP-1,2-dihexadecanoylglycerol + Glycerol 3-phosphate -> CMP + H+ + Phosphatidylglycerophosphate (dihexadecanoyl, n-C16:0) | cytosol | 2.7.8.5 | g.32451.CDS.652 or g.32451.CDS.644 | -
Phosphatidylglycerol synthase (n-C16:1) | CDP-1,2-dihexadec-9-enoylglycerol + Glycerol 3-phosphate -> CMP + H+ + Phosphatidylglycerophosphate (dihexadec-9-enoyl, n-C16:1) | cytosol | 2.7.8.5 | g.32451.CDS.652 or g.32451.CDS.644 | -
Phosphatidylglycerol synthase (n-C18:1) | CDP-1,2-dioctadec-11-enoylglycerol + Glycerol 3-phosphate -> CMP + H+ + Phosphatidylglycerophosphate (dioctadec-11-enoyl, n-C18:1) | cytosol | 2.7.8.5 | g.32451.CDS.644 or g.32451.CDS.652 | -
anteisopentadecanoyl-CDPdiacylglycerolsn-glycerol-3-phosphate 3-phosphatidyltransferase | CDP-1,2-dianteisopentadecanoylglycerol (12-methyl-tetradecanoyl, anteiso-C15) + Glycerol 3-phosphate -> CMP + H+ + Phosphatidylglycerophosphate (12-methyl-tetradecanoyl, anteiso-C15) | cytosol | - | g.32451.CDS.652 or g.32451.CDS.644 | -
isotetradecanoyl-CDPdiacylglycerolsn-glycerol-3-phosphate 3-phosphatidyltransferase | CDP-1,2-diisotetradecanoylglycerol (12-methyl-tridecanoyl, iso-C14) + Glycerol 3-phosphate -> CMP + H+ + Phosphatidylglycerophosphate (12-methyltridecanoyl, iso-C14) | cytosol | - | g.32451.CDS.644 or g.32451.CDS.652 | -
isopentadecanoyl-CDPdiacylglycerolsn-glycerol-3-phosphate 3-phosphatidyltransferase | CDP-1,2-diisopentadecanoylglycerol (13-methyl-tetradecanoyl, iso-C15) + Glycerol 3-phosphate -> CMP + H+ + Phosphatidylglycerophosphate (13-methyltetradecanoyl, iso-C15) | cytosol | - | g.32451.CDS.652 or g.32451.CDS.644 | -
isohexadecanoyl-CDPdiacylglycerolsn-glycerol-3-phosphate 3-phosphatidyltransferase | CDP-1,2-diisohexadecanoylglycerol (14-methyl-pentadecanoyl, iso-C16) + Glycerol 3-phosphate -> CMP + H+ + Phosphatidylglycerophosphate (14-methylpentadecanoyl, iso-C16) | cytosol | - | g.32451.CDS.644 or g.32451.CDS.652 | -
isoheptadecanoyl-CDPdiacylglycerol-serine O-phosphatidyltransferase | CDP-1,2-diisoheptadecanoylglycerol (15-methyl-hexadecanoyl, iso-C17) + L-serine -> CMP + H+ + Phosphatidylserine (15-methyl-hexadecanoyl, iso-C17) | cytosol | - | unknown gene | -
isoheptadecanoyl-phosphatidylserine decarboxylase | H+ + Phosphatidylserine (15-methyl-hexadecanoyl, iso-C17) -> CO2 + Phosphatidylethanolamine (15-methyl-hexadecanoyl, iso-C17) | cytosol | - | unknown gene | -
isoheptadecanoyl-phosphatidic acid phosphatase | H2O + 1,2-diisoheptadecanoyl-sn-glycerol 3-phosphate (15-methyl-hexadecanoyl, iso-C17) -> 1,2-Diisoheptadecanoyl-sn-glycerol + phosphate | cytosol | - | - | -
isoheptadecanoyl-Diacylglycerol kinase | 1,2-Diisoheptadecanoyl-sn-glycerol + ATP -> ADP + H+ + 1,2-diisoheptadecanoyl-sn-glycerol 3-phosphate (15-methyl-hexadecanoyl, iso-C17) | cytosol | - | g.32451.CDS.710 | -
diacylglycerol kinase (n-C12:0) | 1,2-Diacyl-sn-glycerol (didodecanoyl, n-C12:0) + ATP -> ADP + H+ + 1,2-didodecanoyl-sn-glycerol 3-phosphate | cytosol | - | g.32451.CDS.710 | -
CDP-diacylglycerol synthetase (n-C12:0) | CTP + H+ + 1,2-didodecanoyl-sn-glycerol 3-phosphate -> CDP-1,2-didodecanoylglycerol + Diphosphate | cytosol | 2.7.7.41 | g.32451.CDS.77 | -
Phosphatidylserine syntase (n-C12:0) | CDP-1,2-didodecanoylglycerol + L-serine -> CMP + H+ + phosphatidylserine (didodecanoyl, n-C12:0) | cytosol | 2.7.8.8 | - | -
Phosphatidylserine decarboxylase (n-C12:0) | H+ + phosphatidylserine (didodecanoyl, n-C12:0) -> CO2 + phosphatidylethanolamine (didodecanoyl, n-C12:0) | cytosol | 4.1.1.65 | - | -
diacylglycerol kinase (n-C14:0) | 1,2-Diacyl-sn-glycerol (ditetradecanoyl, n-C14:0) + ATP -> ADP + H+ + 1,2-ditetradecanoyl-sn-glycerol 3-phosphate | cytosol | - | g.32451.CDS.710 | -
CDP-diacylglycerol synthetase (n-C14:0) | CTP + H+ + 1,2-ditetradecanoyl-sn-glycerol 3-phosphate -> CDP-1,2-ditetradecanoylglycerol + Diphosphate | cytosol | 2.7.7.41 | g.32451.CDS.77 | -
Phosphatidylserine syntase (n-C14:0) | CDP-1,2-ditetradecanoylglycerol + L-serine -> CMP + H+ + phosphatidylserine (ditetradecanoyl, n-C14:0) | cytosol | - | - | -
Phosphatidylserine decarboxylase (n-C14:0) | H+ + phosphatidylserine (ditetradecanoyl, n-C14:0) -> CO2 + phosphatidylethanolamine (ditetradecanoyl, n-C14:0) | cytosol | - | - | -
diacylglycerol kinase (n-C14:1) | 1,2-Diacyl-sn-glycerol (ditetradec-7-enoyl, n-C14:1) + ATP -> ADP + H+ + 1,2-ditetradec-7-enoyl-sn-glycerol 3-phosphate | cytosol | - | g.32451.CDS.710 | -
CDP-diacylglycerol synthetase (n-C14:1) | CTP + H+ + 1,2-ditetradec-7-enoyl-sn-glycerol 3-phosphate -> CDP-1,2-ditetradec-7-enoylglycerol + Diphosphate | cytosol | 2.7.7.41 | g.32451.CDS.77 | -
diacylglycerol kinase (n-C16:0) | 1,2-Diacyl-sn-glycerol (dihexadecanoyl, n-C16:0) + ATP -> ADP + H+ + 1,2-dihexadecanoyl-sn-glycerol 3-phosphate | cytosol | 2.7.1.107 | g.32451.CDS.710 | -
CDP-diacylglycerol synthetase (n-C16:0) | CTP + H+ + 1,2-dihexadecanoyl-sn-glycerol 3-phosphate -> CDP-1,2-dihexadecanoylglycerol + Diphosphate | cytosol | 2.7.7.41 | g.32451.CDS.77 | -
Phosphatidylserine syntase (n-C16:0) | CDP-1,2-dihexadecanoylglycerol + L-serine -> CMP + H+ + phosphatidylserine (dihexadecanoyl, n-C16:0) | cytosol | 2.7.8.8 | - | -
Phosphatidylserine decarboxylase (n-C16:0) | H+ + phosphatidylserine (dihexadecanoyl, n-C16:0) -> CO2 + phosphatidylethanolamine (dihexadecanoyl, n-C16:0) | cytosol | 4.1.1.65 | - | -
diacylglycerol kinase (n-C16:1) | 1,2-Diacyl-sn-glycerol (dihexadec-9-enoyl, n-C16:1) + ATP -> ADP + H+ + 1,2-dihexadec-9-enoyl-sn-glycerol 3-phosphate | cytosol | - | g.32451.CDS.710 | -
CDP-diacylglycerol synthetase (n-C16:1) | CTP + H+ + 1,2-dihexadec-9-enoyl-sn-glycerol 3-phosphate -> CDP-1,2-dihexadec-9-enoylglycerol + Diphosphate | cytosol | 2.7.7.41 | g.32451.CDS.77 | -
diacylglycerol kinase (n-C18:1) | 1,2-Diacyl-sn-glycerol (dioctadec-11-enoyl, n-C18:1) + ATP -> ADP + H+ + 1,2-dioctadec-11-enoyl-sn-glycerol 3-phosphate | cytosol | - | g.32451.CDS.710 | -
CDP-diacylglycerol synthetase (n-C18:1) | CTP + H+ + 1,2-dioctadec-11-enoyl-sn-glycerol 3-phosphate -> CDP-1,2-dioctadec-11-enoylglycerol + Diphosphate | cytosol | 2.7.7.41 | g.32451.CDS.77 | -
Phosphatidylserine syntase (n-C18:1) | CDP-1,2-dioctadec-11-enoylglycerol + L-serine -> CMP + H+ + phosphatidylserine (dioctadec-11-enoyl, n-C18:1) | cytosol | 2.7.8.8 | - | -
Phosphatidylserine decarboxylase (n-C18:1) | H+ + phosphatidylserine (dioctadec-11-enoyl, n-C18:1) -> CO2 + phosphatidylethanolamine (dioctadec-11-enoyl, n-C18:1) | cytosol | 4.1.1.65 | - | -
Glycerophosphodiester Phosphodiesterase (Glycerophosphocholine) | sn-Glycero-3-phosphocholine + H2O -> Choline + Glycerol 3-phosphate + H+ | cytosol | 3.1.4.2, 3.1.4.46 | g.32451.CDS.919 | -
anteisopentadecanoyl-Diacylglycerol kinase | 1,2-Dianteisopentadecanoyl-sn-glycerol + ATP -> ADP + H+ + 1,2-dianteisopentadecanoyl-sn-glycerol 3-phosphate (12-methyl-tetradecanoyl, anteiso-C15) | cytosol | - | g.32451.CDS.710 | -
anteisopentadecanoyl-phosphatidate cytidylyltransferase | CTP + H+ + 1,2-dianteisopentadecanoyl-sn-glycerol 3-phosphate (12-methyl-tetradecanoyl, anteiso-C15) -> CDP-1,2-dianteisopentadecanoylglycerol (12-methyl-tetradecanoyl, anteiso-C15) + Diphosphate | cytosol | - | g.32451.CDS.77 | -
isohexadecanoyl-Diacylglycerol kinase | 1,2-Diisohexadecanoyl-sn-glycerol + ATP -> ADP + H+ + 1,2-diisohexadecanoyl-sn-glycerol 3-phosphate (14-methyl-pentadecanoyl, iso-C16) | cytosol | - | g.32451.CDS.710 | -
isohexadecanoyl-phosphatidate cytidylyltransferase | CTP + H+ + 1,2-diisohexadecanoyl-sn-glycerol 3-phosphate (14-methyl-pentadecanoyl, iso-C16) -> CDP-1,2-diisohexadecanoylglycerol (14-methyl-pentadecanoyl, iso-C16) + Diphosphate | cytosol | - | g.32451.CDS.77 | -
isopentadecanoyl-Diacylglycerol kinase | 1,2-Diisopentadecanoyl-sn-glycerol + ATP -> ADP + H+ + 1,2-diisopentadecanoyl-sn-glycerol 3-phosphate (13-methyl-tetradecanoyl, iso-C15) | cytosol | - | g.32451.CDS.710 | -
isopentadecanoyl-phosphatidate cytidylyltransferase | CTP + H+ + 1,2-diisopentadecanoyl-sn-glycerol 3-phosphate (13-methyl-tetradecanoyl, iso-C15) -> CDP-1,2-diisopentadecanoylglycerol (13-methyl-tetradecanoyl, iso-C15) + Diphosphate | cytosol | - | g.32451.CDS.77 | -
isotetradecanoyl-Diacylglycerol kinase | 1,2-Diisotetradecanoyl-sn-glycerol + ATP -> ADP + H+ + 1,2-diisotetradecanoyl-sn-glycerol 3-phosphate (12-methyl-tridecanoyl, iso-C14) | cytosol | - | g.32451.CDS.710 | -
isotetradecanoyl-phosphatidate cytidylyltransferase | CTP + H+ + 1,2-diisotetradecanoyl-sn-glycerol 3-phosphate (12-methyl-tridecanoyl, iso-C14) -> CDP-1,2-diisotetradecanoylglycerol (12-methyl-tridecanoyl, iso-C14) + Diphosphate | cytosol | - | g.32451.CDS.77 | -
Lysophospholipase L1 (2-acylglycerophosphoethanolamine, n-C12:0) | 1-Acyl-sn-glycero-3-phosphoethanolamine (n-C12:0) + H2O -> laurate + sn-Glycero-3-phosphoethanolamine + H+ | cytosol | - | g.32451.CDS.460 | -
Glycerophosphodiester phosphodiesterase (Glycerophosphoethanolamine) | sn-Glycero-3-phosphoethanolamine + H2O -> Ethanolamine + Glycerol 3-phosphate + H+ | cytosol | 3.1.4.2, 3.1.4.46 | g.32451.CDS.919 | -
Lysophospholipase L1 (2-acylglycerophosphoethanolamine, n-C14:0) | 1-Acyl-sn-glycero-3-phosphoethanolamine (n-C14:0) + H2O -> sn-Glycero-3-phosphoethanolamine + H+ + tetradecanoate (n-C14:0) | cytosol | - | g.32451.CDS.460 | -
Lysophospholipase L1 (2-acylglycerophosphoethanolamine, n-C14:1) | 1-Acyl-sn-glycero-3-phosphoethanolamine (n-C14:1) + H2O -> sn-Glycero-3-phosphoethanolamine + H+ + tetradecenoate (n-C14:1) | cytosol | - | g.32451.CDS.460 | -
Lysophospholipase L1 (2-acylglycerophosphoethanolamine, n-C16:0) | 1-Acyl-sn-glycero-3-phosphoethanolamine (n-C16:0) + H2O -> sn-Glycero-3-phosphoethanolamine + H+ + Hexadecanoate (n-C16:0) | cytosol | - | g.32451.CDS.460 | -
Lysophospholipase L1 (2-acylglycerophosphoethanolamine, n-C16:1) | 1-Acyl-sn-glycero-3-phosphoethanolamine (n-C16:1) + H2O -> sn-Glycero-3-phosphoethanolamine + H+ + Hexadecenoate (n-C16:1) | cytosol | - | g.32451.CDS.460 | -
Lysophospholipase L1 (2-acylglycerophosphoethanolamine, n-C18:0) | 1-Acyl-sn-glycero-3-phosphoethanolamine (n-C18:0) + H2O -> sn-Glycero-3-phosphoethanolamine + H+ + octadecanoate (n-C18:0) | cytosol | - | g.32451.CDS.460 | -
Lysophospholipase L1 (2-acylglycerophosphoethanolamine, n-C18:1) | 1-Acyl-sn-glycero-3-phosphoethanolamine (n-C18:1) + H2O -> sn-Glycero-3-phosphoethanolamine + H+ + octadecenoate (n-C18:1) | cytosol | - | g.32451.CDS.460 | -
Lysophospholipase L1 (2-acylglycerophosphoglycerol, n-C12:0) | 1-Acyl-sn-glycero-3-phosphoglycerol (n-C12:0) + H2O -> laurate + Glycerophosphoglycerol + H+ | cytosol | - | g.32451.CDS.460 | -
Glycerophosphodiester phosphodiesterase (Glycerophosphoglycerol) | Glycerophosphoglycerol + H2O -> Glycerol 3-phosphate + Glycerol + H+ | cytosol | 3.1.4.46 | g.32451.CDS.919 | -
Lysophospholipase L1 (2-acylglycerophosphoglycerol, n-C14:0) | 1-Acyl-sn-glycero-3-phosphoglycerol (n-C14:0) + H2O -> Glycerophosphoglycerol + H+ + tetradecanoate (n-C14:0) | cytosol | - | g.32451.CDS.460 | -
Lysophospholipase L1 (2-acylglycerophosphoglycerol, n-C14:1) | 1-Acyl-sn-glycero-3-phosphoglycerol (n-C14:1) + H2O -> Glycerophosphoglycerol + H+ + tetradecenoate (n-C14:1) | cytosol | - | g.32451.CDS.460 | -
Lysophospholipase L1 (2-acylglycerophosphoglycerol, n-C16:0) | 1-Acyl-sn-glycero-3-phosphoglycerol (n-C16:0) + H2O -> Glycerophosphoglycerol + H+ + Hexadecanoate (n-C16:0) | cytosol | - | g.32451.CDS.460 | -
Lysophospholipase L1 (2-acylglycerophosphoglycerol, n-C16:1) | 1-Acyl-sn-glycero-3-phosphoglycerol (n-C16:1) + H2O -> Glycerophosphoglycerol + H+ + Hexadecenoate (n-C16:1) | cytosol | - | g.32451.CDS.460 | -
Lysophospholipase L1 (2-acylglycerophosphoglycerol, n-C18:0) | 1-Acyl-sn-glycero-3-phosphoglycerol (n-C18:0) + H2O -> Glycerophosphoglycerol + H+ + octadecanoate (n-C18:0) | cytosol | - | g.32451.CDS.460 | -
Lysophospholipase L1 (2-acylglycerophosphoglycerol, n-C18:1) | 1-Acyl-sn-glycero-3-phosphoglycerol (n-C18:1) + H2O -> Glycerophosphoglycerol + H+ + octadecenoate (n-C18:1) | cytosol | - | g.32451.CDS.460 | -
Lysophospholipase L2 (2-acylglycerophosphotidate, n-C12:0) | 2-dodecanoyl-sn-glycerol 3-phosphate + H2O -> laurate + Glycerol 3-phosphate + 2 H+ | cytosol | 3.1.1.5 | g.32451.CDS.460 | -
Lysophospholipase L2 (2-acylglycerophosphotidate, n-C14:0) | 2-tetradecanoyl-sn-glycerol 3-phosphate + H2O -> Glycerol 3-phosphate + 2 H+ + tetradecanoate (n-C14:0) | cytosol | 3.1.1.5 | g.32451.CDS.460 | -
Lysophospholipase L2 (2-acylglycerophosphotidate, n-C14:1) | 2-tetradec-7-enoyl-sn-glycerol 3-phosphate + H2O -> Glycerol 3-phosphate + 2 H+ + tetradecenoate (n-C14:1) | cytosol | 3.1.1.5 | g.32451.CDS.460 | -
Lysophospholipase L2 (2-acylglycerophosphotidate, n-C16:0) | 2-hexadecanoyl-sn-glycerol 3-phosphate + H2O -> Glycerol 3-phosphate + 2 H+ + Hexadecanoate (n-C16:0) | cytosol | 3.1.1.5 | g.32451.CDS.460 | -
Lysophospholipase L2 (2-acylglycerophosphotidate, n-C16:1) | 2-hexadec-9-enoyl-sn-glycerol 3-phosphate + H2O -> Glycerol 3-phosphate + 2 H+ + Hexadecenoate (n-C16:1) | cytosol | - | g.32451.CDS.460 | -
Lysophospholipase L2 (2-acylglycerophosphotidate, n-C18:0) | 2-octadecanoyl-sn-glycerol 3-phosphate + H2O -> Glycerol 3-phosphate + 2 H+ + octadecanoate (n-C18:0) | cytosol | 3.1.1.5 | g.32451.CDS.460 | -
Lysophospholipase L2 (2-acylglycerophosphotidate, n-C18:1) | 2-octadec-11-enoyl-sn-glycerol 3-phosphate + H2O -> Glycerol 3-phosphate + 2 H+ + octadecenoate (n-C18:1) | cytosol | - | g.32451.CDS.460 | -
Lysophospholipase L2 (2-acylglycerophosphoethanolamine, n-C12:0) | 2-Acyl-sn-glycero-3-phosphoethanolamine (n-C12:0) + H2O -> laurate + sn-Glycero-3-phosphoethanolamine + H+ | cytosol | - | g.32451.CDS.460 | -
Lysophospholipase L2 (2-acylglycerophosphoethanolamine, n-C14:0) | 2-Acyl-sn-glycero-3-phosphoethanolamine (n-C14:0) + H2O -> sn-Glycero-3-phosphoethanolamine + H+ + tetradecanoate (n-C14:0) | cytosol | - | g.32451.CDS.460 | -
Lysophospholipase L2 (2-acylglycerophosphoethanolamine, n-C14:1) | 2-Acyl-sn-glycero-3-phosphoethanolamine (n-C14:1) + H2O -> sn-Glycero-3-phosphoethanolamine + H+ + tetradecenoate (n-C14:1) | cytosol | - | g.32451.CDS.460 | -
Lysophospholipase L2 (2-acylglycerophosphoethanolamine, n-C16:0) | 2-Acyl-sn-glycero-3-phosphoethanolamine (n-C16:0) + H2O -> sn-Glycero-3-phosphoethanolamine + H+ + Hexadecanoate (n-C16:0) | cytosol | 3.1.1.5 | g.32451.CDS.460 | -
Lysophospholipase L2 (2-acylglycerophosphoethanolamine, n-C16:1) | 2-Acyl-sn-glycero-3-phosphoethanolamine (n-C16:1) + H2O -> sn-Glycero-3-phosphoethanolamine + H+ + Hexadecenoate (n-C16:1) | cytosol | - | g.32451.CDS.460 | -
Lysophospholipase L2 (2-acylglycerophosphoethanolamine, n-C18:0) | 2-Acyl-sn-glycero-3-phosphoethanolamine (n-C18:0) + H2O -> sn-Glycero-3-phosphoethanolamine + H+ + octadecanoate (n-C18:0) | cytosol | 3.1.1.5 | g.32451.CDS.460 | -
Lysophospholipase L2 (2-acylglycerophosphoethanolamine, n-C18:1) | 2-Acyl-sn-glycero-3-phosphoethanolamine (n-C18:1) + H2O -> sn-Glycero-3-phosphoethanolamine + H+ + octadecenoate (n-C18:1) | cytosol | - | g.32451.CDS.460 | -
Lysophospholipase L2 (2-acylglycerophosphoglycerol, n-C12:0) | 2-Acyl-sn-glycero-3-phosphoglycerol (n-C12:0) + H2O -> laurate + Glycerophosphoglycerol + H+ | cytosol | - | g.32451.CDS.460 | -
Lysophospholipase L2 (2-acylglycerophosphoglycerol, n-C14:0) | 2-Acyl-sn-glycero-3-phosphoglycerol (n-C14:0) + H2O -> Glycerophosphoglycerol + H+ + tetradecanoate (n-C14:0) | cytosol | - | g.32451.CDS.460 | -
Lysophospholipase L2 (2-acylglycerophosphoglycerol, n-C14:1) | 2-Acyl-sn-glycero-3-phosphoglycerol (n-C14:1) + H2O -> Glycerophosphoglycerol + H+ + tetradecenoate (n-C14:1) | cytosol | - | g.32451.CDS.460 | -
Lysophospholipase L2 (2-acylglycerophosphoglycerol, n-C16:0) | 2-Acyl-sn-glycero-3-phosphoglycerol (n-C16:0) + H2O -> Glycerophosphoglycerol + H+ + Hexadecanoate (n-C16:0) | cytosol | - | g.32451.CDS.460 | -
Lysophospholipase L2 (2-acylglycerophosphoglycerol, n-C16:1) | 2-Acyl-sn-glycero-3-phosphoglycerol (n-C16:1) + H2O -> Glycerophosphoglycerol + H+ + Hexadecenoate (n-C16:1) | cytosol | - | g.32451.CDS.460 | -
Lysophospholipase L2 (2-acylglycerophosphoglycerol, n-C18:0) | 2-Acyl-sn-glycero-3-phosphoglycerol (n-C18:0) + H2O -> Glycerophosphoglycerol + H+ + octadecanoate (n-C18:0) | cytosol | - | g.32451.CDS.460 | -
Lysophospholipase L2 (2-acylglycerophosphoglycerol, n-C18:1) | 2-Acyl-sn-glycero-3-phosphoglycerol (n-C18:1) + H2O -> Glycerophosphoglycerol + H+ + octadecenoate (n-C18:1) | cytosol | - | g.32451.CDS.460 | -
Phosphoethanolamine Cytidyltransferase | CTP + O-phosphonatoethanaminium(1-) + H+ -> CDP-ethanolamine(1-) + Diphosphate | cytosol | 2.7.7.14 | g.32451.CDS.156 | -

Genes: g.32451.CDS.710, g.32451.CDS.77, g.32451.CDS.1203, g.32451.CDS.562, g.32451.CDS.412, g.32451.CDS.229, g.32451.CDS.1093, g.32451.CDS.696, g.32451.CDS.919, g.32451.CDS.460, g.32451.CDS.156, g.32451.CDS.652, g.32451.CDS.644